KBase model GCF_000191545.1: Starch and sucrose metabolism
Organism: Lactobacillus amylovorus
11 reactions and 10 genes.
The model file names no subsystems; reactions are grouped by the subsystem or pathway that their identifiers have in BiGG, VMH, KEGG or MetaCyc, so a group may be only a fragment of its pathway.

- Phosphate + TRHL <=> D-Glucose + beta-D-Glucose 1-phosphate in the cytosol. alpha,alpha-Trehalose:orthophosphate beta-D-glucosyltransferase (EC 2.4.1.64), encoded by LAC30SC_RS09885.
- Phosphate + Maltose <=> D-Glucose + beta-D-Glucose 1-phosphate in the cytosol. Maltose:phosphate 1-beta-D-glucosyltransferase (EC 2.4.1.8), encoded by LAC30SC_RS09885.
- H2O + Amylotriose <=> D-Glucose + Maltose in the cytosol. Maltodextrin glucosidase (maltotriose) (EC 2.4.1.8, 3.2.1.20), encoded by LAC30SC_RS09895.
- H2O + Maltose => 2 D-Glucose in the cytosol. maltose glucohydrolase (EC 3.2.1.20), encoded by LAC30SC_RS09895 or LAC30SC_RS00680.
- beta-D-Glucose 1-phosphate <=> beta-D-Glucose 6-phosphate in the cytosol. beta-D-Glucose 1-phosphate 1,6-phosphomutase (EC 5.4.2.6), encoded by LAC30SC_RS09880.
- H2O + CELB => 2 beta-D-Glucose in the cytosol. cellobiose glucohydrolase (EC 3.2.1.21), encoded by LAC30SC_RS04555.
- H2O + 6-Phosphosucrose <=> D-glucose-6-phosphate + D-Fructose in the cytosol. Sucrose 6-phosphate fructohydrolase (EC 3.2.1.26), encoded by LAC30SC_RS08980.
- Phosphate + Sucrose <=> D-Fructose + Glucose-1-phosphate in the cytosol. sucrose:phosphate alpha-D-glucosyltransferase (EC 2.4.1.7), encoded by LAC30SC_RS07795.
- ATP + Glucose-1-phosphate <=> PPi + ADPglucose in the cytosol. ATP:alpha-D-glucose-1-phosphate adenylyltransferase (EC 2.7.7.27), encoded by LAC30SC_RS03580 and LAC30SC_RS03585.
- H2O + maltose-6-phosphate => D-Glucose + D-glucose-6-phosphate in the cytosol. Maltose-6'-phosphate 6-phosphoglucohydrolase (EC 3.2.1.122), encoded by LAC30SC_RS08935.
- H2O + CELB => 2 D-Glucose in the cytosol. cellobiose glucohydrolase (EC 3.2.1.21, 3.2.1.74), encoded by LAC30SC_RS04555.

Genes: LAC30SC_RS09895, LAC30SC_RS00680, LAC30SC_RS03580, LAC30SC_RS03585, LAC30SC_RS09885, LAC30SC_RS04555, LAC30SC_RS09880, LAC30SC_RS08980, LAC30SC_RS08935, LAC30SC_RS07795